Cardiolipin Biosynthesis CL(18:0/20:2(11Z,14Z)/20:2(11Z,14Z)/18:4(6Z,9Z,12Z,15Z)) (SMP0650992)

Organism: Rattus norvegicus
Category: Metabolite Pathway / Metabolic
Propagated by homology from SMP0213085

Summary
Cardiolipin (CL) is an important component of the inner mitochondrial membrane where it constitutes about 20% of the total lipid composition. It is essential for the optimal function of numerous enzymes that are involved in mitochondrial energy metabolism (Wikipedia). Cardiolipin biosynthesis occurs mainly in the mitochondria, but there also exists an alternative synthesis route for CDP-diacylglycerol that takes place in the endoplasmic reticulum. This second route may supplement this pathway. All membrane-localized enzymes are coloured dark green in the image. First, dihydroxyacetone phosphate (or glycerone phosphate) from glycolysis is used by the cytosolic enzyme glycerol-3-phosphate dehydrogenase [NAD(+)] to synthesize sn-glycerol 3-phosphate. Second, the mitochondrial outer membrane enzyme glycerol-3-phosphate acyltransferase esterifies an acyl-group to the sn-1 position of sn-glycerol 3-phosphate to form 1-acyl-sn-glycerol 3-phosphate (lysophosphatidic acid or LPA). Third, the enzyme 1-acyl-sn-glycerol-3-phosphate acyltransferase converts LPA into phosphatidic acid (PA or 1,2-diacyl-sn-glycerol 3-phosphate) by esterifying an acyl-group to the sn-2 position of the glycerol backbone. PA is then transferred to the inner mitochondrial membrane to continue cardiolipin synthesis. Fourth, magnesium-dependent phosphatidate cytidylyltransferase catalyzes the conversion of PA into CDP-diacylglycerol. Fifth, CDP-diacylglycerol--glycerol-3-phosphate 3-phosphatidyltransferase synthesizes phosphatidylglycerophosphate (PGP). Sixth, phosphatidylglycerophosphatase and protein-tyrosine phosphatase dephosphorylates PGP to form phosphatidylglycerol (PG). Last, cardiolipin synthase catalyzes the synthesis of cardiolipin by transferring a phosphatidyl group from a second CDP-diacylglycerol to PG. It requires a divalent metal cation cofactor.

References
PMID 15057822, PMID 22673903, PMID 15489334, PMID 15632090